Nitrogen metabolism - Wolbachia endosymbiont of Drosophila aff. chauvacae BK-2020
KEGG pathway wedc00910
Organism: Wolbachia endosymbiont of Drosophila aff. chauvacae BK-2020 (Prokaryotes > Bacteria > Alphaproteobacteria > Wolbachia)
Genes are placed on KEGG's reference pathway by orthology. The organism may not use every step.
Class: Metabolism > Energy metabolism

Reactions:
- Ammonia => L-Glutamine. ATP + L-Glutamate + Ammonia <=> ADP + Orthophosphate + L-Glutamine (R00253, EC 6.3.1.2). Catalysed by glutamine synthetase: R0F62_00815.
- L-Glutamate <=> Ammonia. L-Glutamate + NAD+ + H2O <=> 2-Oxoglutarate + Ammonia + NADH + H+ (R00243, EC 1.4.1.2). Catalysed by glutamate dehydrogenase: R0F62_06265.
